Arginine and proline metabolism in an organism or community that the file does not name
Subsystem of iY75_1357 (pascalaldo/bigg_models_data), a genome-scale metabolic model of an organism or community that the file does not name. It holds 41 reactions and 41 genes.
The model file names no subsystems; reactions are grouped by the subsystem or pathway that their identifiers have in BiGG, VMH, KEGG or MetaCyc, so a group may be only a fragment of its pathway.

1. acetylornithine deacetylase, EC 3.5.1.14, 3.5.1.16
   N2-Acetyl-L-ornithine + H2O -> Acetate + Ornithine  (cytosol)
   Genes: Y75_p3231

2. ornithine carbamoyltransferase, EC 2.1.3.3
   Carbamoyl phosphate + Ornithine <-> L-Citrulline + H+ + Phosphate  (cytosol)
   Genes: Y75_p4137 or Y75_p0265

3. argininosuccinate synthase, EC 6.3.4.5
   L-Aspartate + ATP + L-Citrulline -> AMP + N(omega)-(L-Arginino)succinate + H+ + Diphosphate  (cytosol)
   Genes: Y75_p3093

4. argininosuccinate lyase, EC 4.3.2.1
   N(omega)-(L-Arginino)succinate <-> L-Arginine + Fumarate  (cytosol)
   Genes: Y75_p3228

5. arginine decarboxylase, EC 4.1.1.19
   L-Arginine + H+ -> Agmatine + CO2  (cytosol)
   Genes: Y75_p4004

6. agmatinase, EC 3.5.3.11
   Agmatine + H2O -> Putrescine + Urea  (cytosol)
   Genes: Y75_p2867

7. Putrescine Transaminase, EC 2.6.1.29, 2.6.1.82
   2-Oxoglutarate + Putrescine -> 4-Aminobutanal + L-Glutamate  (cytosol)
   Genes: Y75_p2998

8. Aminobutyraldehyde dehydrogenase, EC 1.2.1.-, 1.2.1.19, 1.2.1.3
   4-Aminobutanal + H2O + NAD+ -> 4-Aminobutanoate + 2 H+ + NADH  (cytosol)
   Genes: Y75_p1420

9. 4-aminobutyrate transaminase, EC 2.6.1.19
   4-Aminobutanoate + 2-Oxoglutarate -> L-Glutamate + Succinic semialdehyde  (cytosol)
   Genes: Y75_p2605 or Y75_p1277

10. N-acetylglutamate synthase, EC 2.3.1.1
   Acetyl-CoA + L-Glutamate -> N-Acetyl-L-glutamate + CoA + H+  (cytosol)
   Genes: Y75_p2752

11. acetylglutamate kinase, EC 2.7.2.8
   N-Acetyl-L-glutamate + ATP -> N-Acetyl-L-glutamyl 5-phosphate + ADP  (cytosol)
   Genes: Y75_p3229

12. N-acetyl-g-glutamyl-phosphate reductase, EC 1.2.1.38
   N-Acetyl-L-glutamate 5-semialdehyde + NADP+ + Phosphate <-> N-Acetyl-L-glutamyl 5-phosphate + H+ + NADPH  (cytosol)
   Genes: Y75_p3230

13. acetylornithine transaminase, EC 2.6.1.11
   N2-Acetyl-L-ornithine + 2-Oxoglutarate <-> N-Acetyl-L-glutamate 5-semialdehyde + L-Glutamate  (cytosol)
   Genes: Y75_p1723 or Y75_p3816

14. N-acetylornithine deacetylase
   N-Acetyl-L-glutamate 5-semialdehyde + H2O -> Acetate + L-Glutamate 5-semialdehyde  (cytosol)
   Genes: Y75_p3231

15. L-glutamate 5-semialdehyde dehydratase (spontaneous)
   L-Glutamate 5-semialdehyde -> 1-Pyrroline-5-carboxylate + H2O + H+  (cytosol)
   Genes: none (spontaneous)

16. 1-pyrroline-5-carboxylate dehydrogenase, EC 1.2.1.88, 1.5.1.12
   1-Pyrroline-5-carboxylate + 2 H2O + NAD+ -> L-Glutamate + H+ + NADH  (cytosol)
   Genes: Y75_p0987

17. glutamate 5-kinase, EC 2.7.2.11
   ATP + L-Glutamate -> ADP + L-Glutamate 5-phosphate  (cytosol)
   Genes: Y75_p0233

18. glutamate-5-semialdehyde dehydrogenase, EC 1.2.1.41
   L-Glutamate 5-phosphate + H+ + NADPH -> L-Glutamate 5-semialdehyde + NADP+ + Phosphate  (cytosol)
   Genes: Y75_p0234

19. 2 keto 4 methylthiobutyrate transamination, EC 2.6.1.5, 2.6.1.57
   2-keto-4-methylthiobutyrate + L-Glutamate -> 2-Oxoglutarate + L-Methionine  (cytosol)
   Genes: Y75_p3941

20. Succinylornithine transaminase, EC 2.6.1.81
   2-Oxoglutarate + N2-Succinyl-L-ornithine -> L-Glutamate + N2-Succinyl-L-glutamate 5-semialdehyde  (cytosol)
   Genes: Y75_p1723

21. Succinylglutamic semialdehyde dehydrogenase, EC 1.2.1.71
   H2O + NAD+ + N2-Succinyl-L-glutamate 5-semialdehyde -> 2 H+ + NADH + N2-Succinyl-L-glutamate  (cytosol)
   Genes: Y75_p1721

22. Succinylglutamate desuccinylase, EC 3.5.1.96
   H2O + N2-Succinyl-L-glutamate -> L-Glutamate + Succinate  (cytosol)
   Genes: Y75_p1719

23. pyrroline-5-carboxylate reductase, EC 1.5.1.2
   1-Pyrroline-5-carboxylate + 2 H+ + NADPH -> NADP+ + L-Proline  (cytosol)
   Genes: Y75_p0375

24. Proline dehydrogenase, EC 1.5.-.-, 1.5.99.8
   FAD + L-Proline -> 1-Pyrroline-5-carboxylate + FADH2 + H+  (cytosol)
   Genes: Y75_p0987

25. gamma-hydroxybutyrate dehydrogenase (NADH), EC 1.1.1.61
   H+ + NADH + Succinic semialdehyde <-> gamma-hydroxybutyrate + NAD+  (cytosol)
   Genes: Y75_p3304

26. succinate-semialdehyde dehydrogenase (NAD), EC 1.2.1.16, 1.2.1.24
   H2O + NAD+ + Succinic semialdehyde -> 2 H+ + NADH + Succinate  (cytosol)
   Genes: Y75_p1500

27. succinate-semialdehyde dehydrogenase (NADP), EC 1.2.1.16, 1.2.1.79
   H2O + NADP+ + Succinic semialdehyde -> 2 H+ + NADPH + Succinate  (cytosol)
   Genes: Y75_p2604 or Y75_p1500

28. spermidine synthase, EC 2.5.1.16
   S-Adenosylmethioninamine + Putrescine -> 5-Methylthioadenosine + H+ + Spermidine  (cytosol)
   Genes: Y75_p0118

29. methylthioadenosine nucleosidase, EC 3.2.2.16, 3.2.2.9
   5-Methylthioadenosine + H2O -> 5-Methylthio-D-ribose + Adenine  (cytosol)
   Genes: Y75_p0156

30. Glutathionylspermidine synthetase, EC 6.3.1.8, 6.3.1.9
   ATP + Reduced glutathione + Spermidine -> ADP + Glutathionylspermidine + H+ + Phosphate  (cytosol)
   Genes: Y75_p2917

31. Glutathionylspermidine amidase, EC 3.5.1.-, 3.5.1.78
   Glutathionylspermidine + H2O -> Reduced glutathione + Spermidine  (cytosol)
   Genes: Y75_p2917

32. Spermidine acetyltransferase, EC 2.3.1.57
   Acetyl-CoA + Spermidine -> N1-Acetylspermidine + CoA + H+  (cytosol)
   Genes: Y75_p1560

33. Spermidine acetyltransferase (N8), EC 2.3.1.57, 2.6.1.29
   Acetyl-CoA + Spermidine -> CoA + H+ + N8-Acetylspermidine  (cytosol)
   Genes: Y75_p1560

34. Arginine succinyltransferase, EC 2.3.1.109
   L-Arginine + Succinyl-CoA -> CoA + H+ + N2-Succinyl-L-arginine  (cytosol)
   Genes: Y75_p1722

35. Succinylarginine dihydrolase, EC 3.5.3.23
   2 H2O + 2 H+ + N2-Succinyl-L-arginine -> CO2 + 2 Ammonium + N2-Succinyl-L-ornithine  (cytosol)
   Genes: Y75_p1720

36. Ornithine Decarboxylase, EC 4.1.1.17
   H+ + Ornithine -> CO2 + Putrescine  (cytosol)
   Genes: Y75_p2895

37. adenosylmethionine decarboxylase, EC 4.1.1.50
   S-Adenosyl-L-methionine + H+ -> S-Adenosylmethioninamine + CO2  (cytosol)
   Genes: Y75_p0117

38. aminopropylcadaverine synthase, EC 2.5.1, 2.5.1.16
   1,5-Diaminopentane + S-Adenosylmethioninamine -> 5-Methylthioadenosine + H+ + N-3-aminopropyl-1,5-diaminopentane  (cytosol)
   Genes: Y75_p0118

39. aminopeptidase (pro-gly)
   H2O + L-Prolinylglycine -> Glycine + L-Proline  (cytosol)
   Genes: Y75_p4143 or Y75_p0228 or Y75_p2476 or Y75_p0904

40. arginine decarboxylase, EC 4.1.1.19
   L-Arginine + H+ -> Agmatine + CO2  (periplasm)
   Genes: Y75_p2868

41. carbamoyl-phosphate synthase (glutamine-hydrolysing), EC 6.3.5.5
   2 ATP + L-Glutamine + H2O + Bicarbonate -> 2 ADP + Carbamoyl phosphate + L-Glutamate + 2 H+ + Phosphate  (cytosol)
   Genes: Y75_p0032 and Y75_p0033

Genes: Y75_p2605, Y75_p1277, Y75_p1420, Y75_p3229, Y75_p2752, Y75_p3231, Y75_p1723, Y75_p3816, Y75_p0117, Y75_p2867, Y75_p3230, Y75_p4143, Y75_p0228, Y75_p2476, Y75_p0904, Y75_p0118, Y75_p4004, Y75_p2868, Y75_p3228, Y75_p3093, Y75_p1722, Y75_p0032, Y75_p0033, Y75_p0234, Y75_p3304, Y75_p0233, Y75_p2917, Y75_p0156, Y75_p4137, Y75_p0265, Y75_p2895, Y75_p0987, Y75_p0375, Y75_p2998, Y75_p1720, Y75_p1719, Y75_p1721, Y75_p1560, Y75_p1500, Y75_p2604, Y75_p3941